Path2Models BMID000000142358: Glycine, serine and threonine metabolism
Organism: Desulfocapsa sulfexigens (strain DSM 10523 / SB164P1)
23 reactions and 27 genes.
The model assigns no subsystems; reactions are grouped by the KEGG pathway of their KEGG reaction, so a group may be only a fragment of its pathway. Arrows are two-way because the pipeline did not curate directions.

- H2O + ectoine zwitterion <-> N(4)-acetyl-L-2,4-diaminobutyric acid zwitterion in the intracellular. Ectoine hydro-lyase (EC 4.2.1.108), encoded by UWK_01025. KEGG R06979.
- H(+) + CoA + N(4)-acetyl-L-2,4-diaminobutyric acid zwitterion <-> acetyl-CoA(4-) + L-2,4-diazaniumylbutyrate in the intracellular. L-2,4-diaminobutyrate acetyltransferase (EC 2.3.1.178), encoded by UWK_01027. KEGG R06978.
- 2-oxoglutarate + L-2,4-diazaniumylbutyrate <-> L-aspartate 4-semialdehyde + L-glutamate in the intracellular. L-2,4-diaminobutyrate:2-oxoglutarate 4-aminotransferase (EC 2.6.1.-, 2.6.1.76), encoded by UWK_01026. KEGG R06977.
- H(+) + 4-phosphonato-L-aspartic acid(2-) + NADPH <-> L-aspartate 4-semialdehyde + NADP(+) + phosphate in the intracellular. L-Aspartate-4-semialdehyde:NADP+ oxidoreductase (phosphorylating) (EC 1.2.1.11), encoded by UWK_02590. KEGG R02291.
- H(+) + NADH(2-) + L-aspartate 4-semialdehyde <-> L-homoserine zwitterion + NAD(+) in the intracellular. L-Homoserine:NAD+ oxidoreductase (EC 1.1.1.3), encoded by UWK_00455. KEGG R01773.
- H(+) + L-aspartate 4-semialdehyde + NADPH <-> L-homoserine zwitterion + NADP(+) in the intracellular. L-homoserine:NADP+ oxidoreductase (EC 1.1.1.3), encoded by UWK_00455. KEGG R01775.
- H(+) + 3-hydroxypyruvate + NADPH <-> D-glycerate + NADP(+) in the intracellular. D-Glycerate:NADP+ 2-oxidoreductase (EC 1.1.1.79, 1.1.1.81, 1.1.1.92), encoded by UWK_03583. KEGG R01392.
- H(+) + NADH(2-) + 3-hydroxypyruvate <-> D-glycerate + NAD(+) in the intracellular. D-Glycerate:NAD+ 2-oxidoreductase (EC 1.1.1.26, 1.1.1.29, 1.1.1.79, 1.1.1.81), encoded by UWK_03583. KEGG R01388.
- H(+) + NADH(2-) + 3-phospho-hydroxypyruvate <-> 3-phospho-D-glycerate + NAD(+) in the intracellular. 3-Phospho-D-glycerate:NAD+ 2-oxidoreductase (EC 1.1.1.95), encoded by UWK_00059 or UWK_02444 or UWK_02492. KEGG R01513.
- 3-phospho-D-glycerate <-> 2-phospho-D-glycerate in the intracellular. 2-Phospho-D-glycerate 2,3-phosphomutase (EC 5.4.2.1, 5.4.2.4), encoded by UWK_00456 or UWK_01876 or UWK_03186. KEGG R01518.
- 2-oxoglutarate + O-phospho-L-serine <-> 3-phospho-hydroxypyruvate + L-glutamate in the intracellular. 3-Phosphoserine:2-oxoglutarate aminotransferase (EC 2.6.1.52), encoded by UWK_02889. KEGG R04173.
- ATP + L-aspartate(1-) <-> 4-phosphonato-L-aspartic acid(2-) + ADP in the intracellular. ATP:L-aspartate 4-phosphotransferase (EC 2.7.2.4), encoded by UWK_01024 or UWK_02886. KEGG R00480.
- NH4(+) + 2-oxobutanoate <-> L-threonine zwitterion in the intracellular. L-threonine ammonia-lyase (2-oxobutanoate-forming) (EC 4.3.1.19), encoded by UWK_00869. KEGG R00996.
- glycine + acetaldehyde <-> L-threonine zwitterion in the intracellular. L-threonine acetaldehyde-lyase (glycine-forming) (EC 4.1.2.48, 4.1.2.5), encoded by UWK_02875. KEGG R00751.
- O-phosphonato-L-homoserine(2-) + H2O <-> L-threonine zwitterion + phosphate in the intracellular. O-phospho-L-homoserine phosphate-lyase (adding water;L-threonine-forming) (EC 4.2.3.1, 4.2.99.2), encoded by UWK_00023 or UWK_01323. KEGG R01466.
- NH4(+) + pyruvate <-> L-serine in the intracellular. L-serine ammonia-lyase (EC 4.2.1.13, 4.3.1.15, 4.3.1.17, 4.3.1.19), encoded by UWK_00869. KEGG R00220.
- (6R)-5,10-methylenetetrahydrofolate + H2O + glycine <-> L-serine + (6S)-5,6,7,8-tetrahydrofolate in the intracellular. 5,10-Methylenetetrahydrofolate:glycine hydroxymethyltransferase (EC 2.1.2.1), encoded by UWK_02573. KEGG R00945.
- H(+) + CMP + 3-sn-phosphatidyl-L-serine <-> a CDP-diacylglycerol + L-serine in the intracellular. CDP-diacylglycerol:L-serine 3-phosphatidyltransferase (EC 2.7.8.8), encoded by UWK_02591 or UWK_02761. KEGG R01800.
- H2O + D-glyceraldehyde 3-phosphate + L-tryptophan zwitterion <-> L-serine + (1S,2R)-1-C-(indol-3-yl)glycerol 3-phosphate(2-) in the intracellular. L-serine hydro-lyase [adding 1-C-(indol-3-yl)glycerol 3-phosphate; L-tryptophan and glyceraldehyde-3-phosphate-forming] (EC 4.2.1.20), encoded by UWK_03329 or UWK_03330 or UWK_03366. KEGG R02722.
- L-serine + glyoxylate <-> glycine + 3-hydroxypyruvate in the intracellular. L-Serine:glyoxylate aminotransferase (EC 2.6.1.45), encoded by UWK_02573. KEGG R00588.
- glycine + acetaldehyde <-> L-allothreonine zwitterion in the intracellular. L-Allothreonine acetaldehyde-lyase (EC 4.1.2.48, 4.1.2.49, 4.1.2.5), encoded by UWK_02875. KEGG R06171.
- NH4(+) + dihydrolipoylprotein + (6R)-5,10-methylenetetrahydrofolate <-> (6S)-5,6,7,8-tetrahydrofolate + S(8)-aminomethyldihydrolipoylprotein in the intracellular. S-aminomethyldihydrolipoylprotein:(6S)-tetrahydrofolate aminomethyltransferase (ammonia-forming) (EC 2.1.2.10), encoded by UWK_02573. KEGG R04125.
- homocysteine zwitterion + betaine <-> N,N-dimethylglycine zwitterion + L-methionine zwitterion in the intracellular. Trimethylaminoacetate:L-homosysteine S-methyltransferase (EC 2.1.1.5), encoded by UWK_02779 or UWK_02780. KEGG R02821.

Genes: UWK_00456, UWK_01876, UWK_03186, UWK_01025, UWK_01027, UWK_01026, UWK_00059, UWK_02444, UWK_02492, UWK_02875, UWK_01024, UWK_02886, UWK_02889, UWK_02573, UWK_00869, UWK_00023, UWK_01323, UWK_02590, UWK_00455, UWK_03583, UWK_02591, UWK_02761, UWK_03329, UWK_03330, UWK_03366, UWK_02779, UWK_02780